Methane metabolism - Hydrogenobaculum sp. SN
KEGG pathway hys00680
Organism: Hydrogenobaculum sp. SN (Prokaryotes > Bacteria > Aquificota > Hydrogenobaculum)
Genes are placed on KEGG's reference pathway by orthology. The organism may not use every step.
Class: Metabolism > Energy metabolism

Methane is metabolized principally by methanotrophs and methanogens in the global carbon cycle. Methanotrophs consume methane as the only source of carbon, while methanogens produce methane as a metabolic byproduct. Methylotrophs, which are microorganisms that can obtain energy for growth by oxidizing one-carbon compounds, such as methanol and methane, are situated between methanotrophs and methanogens. Methanogens can obtain energy for growth by converting a limited number of substrates to methane under anaerobic conditions. Three types of methanogenic pathways are known: CO2 to methane, methanol to methane, and acetate to methane. Methanogens use 2-mercaptoethanesulfonate (CoM; coenzyme M) as the terminal methyl carrier in methanogenesis and have four enzymes for CoM biosynthesis. Coenzyme B-Coenzyme M heterodisulfide reductase (Hdr), requiring for the final reaction steps of methanogenic pathway, is divided into two types: cytoplasmic HdrABC in most methanogens and membrane-bound HdrED in Methanosarcina species. In methanotrophs and methyltrophs methane is oxidized to form formaldehyde, which is at the diverging point for further oxidation to CO2 for energy source and assimilation for biosynthesis. There are three pathways that convert formaldehyde to C2 or C3 compounds: serine pathway, ribulose monophosphate pathway, and xylulose monophosphate pathway. The first two pathways are found in prokaryotes and the third is found in yeast. As a special case of methylotrophs, various amines can be used as carbon sources in trimethylamine metabolism.

Serine biosynthesis, glycerate-3P => serine (module M00020, partly present):
Step 1: 3-Phospho-D-glycerate => 3-Phosphonooxypyruvate. 3-Phospho-D-glycerate + NAD+ <=> 3-Phosphonooxypyruvate + NADH + H+ (R01513, EC 1.1.1.95). Catalysed by D-3-phosphoglycerate dehydrogenase / 2-oxoglutarate reductase: HydSN_0799.
Step 2: 3-Phosphonooxypyruvate => O-Phospho-L-serine. Reaction R04173. No gene is listed for this step.
Step 3: O-Phospho-L-serine => L-Serine. O-Phospho-L-serine + H2O <=> L-Serine + Orthophosphate (R00582, EC 3.1.3.3). Catalysed by phosphoserine phosphatase: HydSN_0986, HydSN_1638.

Further reactions:
Glycine => L-Serine. 5,10-Methylenetetrahydrofolate + Glycine + H2O <=> Tetrahydrofolate + L-Serine (R00945, EC 2.1.2.1). Catalysed by glycine hydroxymethyltransferase: HydSN_0498.
2-Phospho-D-glycerate <=> Phosphoenolpyruvate. 2-Phospho-D-glycerate <=> Phosphoenolpyruvate + H2O (R00658, EC 4.2.1.11). Catalysed by enolase 1/2/3: HydSN_1273.
Oxaloacetate => (S)-Malate. (S)-Malate + NAD+ <=> Oxaloacetate + NADH + H+ (R00342, EC 1.1.1.37). Catalysed by malate dehydrogenase: HydSN_0608.
Acetate <=> Acetyl-CoA. ATP + Acetate + CoA <=> AMP + Diphosphate + Acetyl-CoA (R00235, EC 6.2.1.1). Catalysed by acetyl-CoA synthetase: HydSN_0093.
(2R)-3-Sulfolactate => 3-Sulfopyruvate. (2R)-3-Sulfolactate + NAD+ <=> 3-Sulfopyruvate + NADH + H+ (R07136, EC 1.1.1.37). Catalysed by malate dehydrogenase: HydSN_0608.
Glycerone phosphate <=> D-Fructose 1,6-bisphosphate. D-Fructose 1,6-bisphosphate <=> Glycerone phosphate + D-Glyceraldehyde 3-phosphate (R01068, EC 4.1.2.13). Catalysed by fructose 1,6-bisphosphate aldolase/phosphatase: HydSN_0610; fructose-bisphosphate aldolase / 6-deoxy-5-ketofructose 1-phosphate synthase: HydSN_0190; fructose-bisphosphate aldolase / 2-amino-3,7-dideoxy-D-threo-hept-6-ulosonate synthase: HydSN_1610.
D-Fructose 1,6-bisphosphate => D-Fructose 6-phosphate. D-Fructose 1,6-bisphosphate + H2O <=> D-Fructose 6-phosphate + Orthophosphate (R00762, EC 3.1.3.11). Catalysed by fructose 1,6-bisphosphate aldolase/phosphatase: HydSN_0610.
L-Serine => 5,10-Methylenetetrahydromethanopterin. L-Serine + 5,6,7,8-Tetrahydromethanopterin <=> 5,10-Methylenetetrahydromethanopterin + Glycine + H2O (R09099, EC 2.1.2.1). Catalysed by glycine hydroxymethyltransferase: HydSN_0498.
2-Phospho-D-glycerate <=> 3-Phospho-D-glycerate (R01518, EC 5.4.2.11). Catalysed by 2,3-bisphosphoglycerate-dependent phosphoglycerate mutase: HydSN_1535.
Acetyl-CoA => Pyruvate. 2 Reduced ferredoxin + Acetyl-CoA + CO2 + 2 H+ <=> 2 Oxidized ferredoxin + Pyruvate + CoA (R01196, EC 1.2.7.1). Catalysed by pyruvate ferredoxin oxidoreductase alpha subunit: HydSN_0047, HydSN_1657; pyruvate ferredoxin oxidoreductase beta subunit: HydSN_0046, HydSN_1658; pyruvate ferredoxin oxidoreductase delta subunit: HydSN_0044, HydSN_1081; pyruvate ferredoxin oxidoreductase gamma subunit: HydSN_0045, HydSN_1659.
Pyruvate => Phosphoenolpyruvate. ATP + Pyruvate + H2O <=> AMP + Phosphoenolpyruvate + Orthophosphate (R00199, EC 2.7.9.2). Catalysed by pyruvate, water dikinase: HydSN_1607.

Compounds on the reference map, across all species:
CO2; Pyruvate; Acetyl-CoA; Acetate; Oxaloacetate; Glycine; Glyoxylate; Formate; L-Serine; Formaldehyde; Phosphoenolpyruvate; L-Tyrosine; D-Fructose 6-phosphate; Tetrahydrofolate; Glycerone phosphate; D-Glyceraldehyde 3-phosphate; Methanol; 5,10-Methylenetetrahydrofolate; (S)-Malate; Hydroxypyruvate; Glycerone; 3-Phospho-D-glycerate; D-Ribulose 5-phosphate; Methylamine; Acetyl phosphate; D-Xylulose 5-phosphate; CO; D-Glycerate; 2-Oxoadipate; D-Fructose 1,6-bisphosphate; Tyramine; Dimethylamine; Trimethylamine; Sulfoacetaldehyde; 2-Phospho-D-glycerate; Methanofuran; Coenzyme F420; Formylmethanofuran; O-Phospho-L-serine; S-Formylglutathione; N-Methyl-L-glutamate; Reduced coenzyme F420; Trimethylamine N-oxide; 5,6,7,8-Tetrahydromethanopterin; 5-Formyl-5,6,7,8-tetrahydromethanopterin; Methane; 3-Phosphonooxypyruvate; Coenzyme M; 2-(Methylthio)ethanesulfonate; 5,10-Methenyltetrahydromethanopterin; L-Malyl-CoA; 5,10-Methylenetetrahydromethanopterin; 5-Methyl-5,6,7,8-tetrahydromethanopterin; Coenzyme B; 5-Amino-6-(1-D-ribitylamino)uracil; Coenzyme M 7-mercaptoheptanoylthreonine-phosphate heterodisulfide; 3-Sulfopyruvate; D-arabino-Hex-3-ulose 6-phosphate; (2R)-O-Phospho-3-sulfolactate; (2R)-3-Sulfolactate; S-(Hydroxymethyl)glutathione; (R)-(Homo)2-citrate; 2-Oxopimelate; 2-Oxosuberate; 7-Oxoheptanoic acid; 7-Mercaptoheptanoic acid; 7-Mercaptoheptanoylthreonine; (-)-threo-Iso(homo)2-citrate; (R)-(Homo)3-citrate; (-)-threo-Iso(homo)3-citrate; 5-Methyl-H4SPT; Tetrahydrosarcinapterin; Coenzyme F420-3; Coenzyme F420-1; Coenzyme F420-0; 7,8-Didemethyl-8-hydroxy-5-deazariboflavin; (2S)-Lactyl-2-diphospho-5'-guanosine; (2S)-2-Phospholactate; cis-(Homo)2-aconitate; cis-(Homo)3-aconitate; gamma-Glutamyltyramine; (5-Formylfuran-3-yl)methyl phosphate; [5-(Aminomethyl)furan-3-yl]methyl phosphate; [5-(Aminomethyl)furan-3-yl]methyl diphosphate; (4-{4-[2-(gamma-L-Glutamylamino)ethyl]phenoxymethyl}furan-2-yl)methanamine; 5-Amino-5-(4-hydroxybenzyl)-6-(D-ribitylimino)-5,6-dihydrouracil; Dehydro coenzyme F420-0; Enolpyruvoyl-2-diphospho-5'-guanosine

Related pathways:
Glycolysis / Gluconeogenesis; Pentose phosphate pathway; Glycine, serine and threonine metabolism; Lysine biosynthesis; Glyoxylate and dicarboxylate metabolism; Other carbon fixation pathways; Riboflavin metabolism; Folate biosynthesis; Nitrogen metabolism; Sulfur metabolism
